# Cardiolipin Biosynthesis CL(10:0/10:0/15:0/a-15:0) (SMP0175443, PW177135)

Organism: Homo sapiens
Category: Metabolic

## Description
Cardiolipin (CL) is an important component of the inner mitochondrial membrane where it constitutes about 20% of the total lipid composition. It is essential for the optimal function of numerous enzymes that are involved in mitochondrial energy metabolism (Wikipedia). Cardiolipin biosynthesis occurs mainly in the mitochondria, but there also exists an alternative synthesis route for CDP-diacylglycerol that takes place in the endoplasmic reticulum. This second route may supplement this pathway. All membrane-localized enzymes are coloured dark green in the image. First, dihydroxyacetone phosphate (or glycerone phosphate) from glycolysis is used by the cytosolic enzyme glycerol-3-phosphate dehydrogenase [NAD(+)] to synthesize sn-glycerol 3-phosphate. Second, the mitochondrial outer membrane enzyme glycerol-3-phosphate acyltransferase esterifies an acyl-group to the sn-1 position of sn-glycerol 3-phosphate to form 1-acyl-sn-glycerol 3-phosphate (lysophosphatidic acid or LPA). Third, the enzyme 1-acyl-sn-glycerol-3-phosphate acyltransferase converts LPA into phosphatidic acid (PA or 1,2-diacyl-sn-glycerol 3-phosphate) by esterifying an acyl-group to the sn-2 position of the glycerol backbone. PA is then transferred to the inner mitochondrial membrane to continue cardiolipin synthesis. Fourth, magnesium-dependent phosphatidate cytidylyltransferase catalyzes the conversion of PA into CDP-diacylglycerol. Fifth, CDP-diacylglycerol--glycerol-3-phosphate 3-phosphatidyltransferase synthesizes phosphatidylglycerophosphate (PGP). Sixth, phosphatidylglycerophosphatase and protein-tyrosine phosphatase dephosphorylates PGP to form phosphatidylglycerol (PG). Last, cardiolipin synthase catalyzes the synthesis of cardiolipin by transferring a phosphatidyl group from a second CDP-diacylglycerol to PG. It requires a divalent metal cation cofactor.

## Reactions among these elements
1. Dihydroxyacetone phosphate + NADH => Glycerol 3-phosphate + NAD; catalysed by Glycerol-3-phosphate dehydrogenase [NAD(+)], cytoplasmic (GPD1)
2. Decanoyl-CoA + Glycerol 3-phosphate => Coenzyme A + LysoPA(10:0/0:0); catalysed by Glycerol-3-phosphate acyltransferase (GPAM), glycerol-3-phosphate acyltransferase
3. LysoPA(10:0/0:0) + Decanoyl-CoA => Coenzyme A + PA(10:0/10:0); catalysed by 1-Acyl-sn-glycerol-3-phosphate acyltransferase epsilon

## Proteins
Glycerol-3-phosphate dehydrogenase [NAD(+)], cytoplasmic (GPD1, P21695); 1-Acyl-sn-glycerol-3-phosphate acyltransferase epsilon (AGPAT5, Q9NUQ2); Phosphatidate cytidylyltransferase 2 (CDS2, O95674); CDP-diacylglycerol--glycerol-3-phosphate 3-phosphatidyltransferase, mitochondrial (PGS1, Q32NB8); Phosphatidylglycerophosphatase and protein-tyrosine phosphatase 1 (PTPMT1, Q8WUK0); Cardiolipin synthase (CRLS1, Q9UJA2); Glycerol-3-phosphate acyltransferase

## Genes in the diagram
GPAM

## Metabolites
CDP-DG(10:0/10:0); Coenzyme A; Cytidine monophosphate; Cytidine triphosphate; Decanoyl-CoA; Dihydroxyacetone phosphate; Glycerol 3-phosphate; Hydrogen Ion; LysoPA(10:0/0:0); NAD; NADH; PA(10:0/10:0); PG(16:0/16:0); PGP(10:0/10:0); Phosphate; Pyrophosphate; Water

## References
PMID 16678169, PMID 21173190, PMID 22409430, PMID 16460752, PMID 24549054, PMID 7772607, PMID 14702039, PMID 17974005